One subsystem of Ruminococcus_sp_5_1_39BFAA (ChildrenGutMicrobialGEMs), a genome-scale metabolic model of Ruminococcus sp. 5: 17 reactions.

1. 2-Phospho-D-glycerate hydro-lyase, EC 4.2.1.11
   2-Phospho-D-glycerate <-> H2O + Phosphoenolpyruvate  (cytosol)

2. ATP:pyruvate O2-phosphotransferase, EC 2.7.1.40
   ATP + Pyruvate <-> ADP + Phosphoenolpyruvate  (cytosol)

3. Arbutin 6-phosphate glucohydrolase, EC 3.2.1.86
   H2O + Arbutin-6P -> beta-D-Glucose 6-phosphate + Quinol  (cytosol)

4. beta-D-Glucose 6-phosphate ketol-isomerase, EC 5.3.1.9
   beta-D-Glucose 6-phosphate <-> D-fructose-6-phosphate  (cytosol)

5. ATP:D-glucose 6-phosphotransferase, EC 2.7.1.1
   ATP + beta-D-Glucose <-> ADP + beta-D-Glucose 6-phosphate  (cytosol)

6. alpha-D-Glucose 6-phosphate ketol-isomerase, EC 5.1.3.15
   D-glucose-6-phosphate <-> beta-D-Glucose 6-phosphate  (cytosol)

7. alpha-D-Glucose 1-epimerase, EC 5.1.3.3
   D-Glucose <-> beta-D-Glucose  (cytosol)

8. (S)-Lactate:NAD+ oxidoreductase, EC 1.1.1.27
   NAD + L-Lactate <-> H+ + NADH + Pyruvate  (cytosol)

9. pyruvate:thiamin diphosphate acetaldehydetransferase, EC 1.2.4.1
   H+ + Pyruvate + TPP -> CO2 + 2-Hydroxyethyl-ThPP  (cytosol)

10. D-Glyceraldehyde-3-phosphate:NAD+ oxidoreductase(phosphorylating), EC 1.2.1.12
   Phosphate + NAD + Glyceraldehyde3-phosphate <-> NADH + 1,3-Bisphospho-D-glycerate  (cytosol)

11. ATP:3-phospho-D-glycerate 1-phosphotransferase, EC 2.7.2.3
   H+ + ATP + 3-Phosphoglycerate <-> ADP + 1,3-Bisphospho-D-glycerate  (cytosol)

12. Ethanol:NAD+ oxidoreductase, EC 1.1.1.1
   NAD + Ethanol <-> Acetaldehyde + H+ + NADH  (cytosol)

13. Acetaldehyde:NAD+ oxidoreductase, EC 1.2.1.3
   Acetaldehyde + H2O + NAD -> 2 H+ + Acetate + NADH  (cytosol)

14. Salicin 6-phosphate glucohydrolase, EC 3.2.1.86
   H2O + Salicin-6P -> beta-D-Glucose 6-phosphate + Saligenin  (cytosol)

15. 2-Phospho-D-glycerate 2,3-phosphomutase, EC 5.4.2.1
   2-Phospho-D-glycerate <-> 3-Phosphoglycerate  (cytosol)

16. ATP:oxaloacetate carboxy-lyase (transphosphorylating), EC 4.1.1.49
   H+ + ATP + Oxaloacetate -> ADP + CO2 + Phosphoenolpyruvate  (cytosol)

17. D-Glyceraldehyde-3-phosphate ketol-isomerase, EC 5.3.1.1
   Glyceraldehyde3-phosphate <-> Glycerone-phosphate  (cytosol)

Subsystem: Glycolysis / Gluconeogenesis